One subsystem of KBase model GCF_000068585.1, a genome-scale metabolic model of Chlamydia trachomatis L2/434/Bu: 25 reactions and 16 genes.
The model file names no subsystems; reactions are grouped by the subsystem or pathway that their identifiers have in BiGG, VMH, KEGG or MetaCyc, so a group may be only a fragment of its pathway.

- ATP + CMP + H+ <=> ADP + CDP in the cytosol. ATP:CMP phosphotransferase (EC 2.7.4.14, 2.7.4.25), encoded by CTL0712.
- CDP + trdrd => H2O + dCDP + trdox in the cytosol. 2'-Deoxycytidine diphosphate:oxidized-thioredoxin 2'-oxidoreductase (EC 1.17.4.1), encoded by CTL0200 or CTL0199.
- ATP + dCDP <=> ADP + dCTP in the cytosol. ATP:dCDP phosphotransferase (EC 2.7.4.6), encoded by CTL0762.
- H2O + H+ + dCTP => NH3 + dUTP in the cytosol. dCTP aminohydrolase (EC 3.5.4.13), encoded by CTL0294.
- ATP + dUDP <=> ADP + dUTP in the cytosol. ATP:dUDP phosphotransferase (EC 2.7.4.6), encoded by CTL0762.
- H2O + dUTP => PPi + 2 H+ + dUMP in the cytosol. dUTP nucleotidohydrolase (EC 3.6.1.19, 3.6.1.23), encoded by CTL0544.
- H2O + dUMP => Phosphate + Deoxyuridine in the cytosol. 2'-Deoxyuridine 5'-monophosphate phosphohydrolase (EC 3.1.3.5), encoded by CTL0470.
- 5-10-Methylenetetrahydrofolate + dUMP => dTMP + Dihydrofolate in the cytosol. 5,10-Methylenetetrahydrofolate:dUMP C-methyltransferase (EC 2.1.1.45), no gene assigned.
- ATP + H+ + dTMP <=> ADP + dTDP in the cytosol. ATP:dTMP phosphotransferase (EC 2.7.4.12, 2.7.4.13, 2.7.4.9), encoded by CTL0440.
- ATP + dTDP <=> ADP + TTP in the cytosol. ATP:dTDP phosphotransferase (EC 2.7.4.6), encoded by CTL0762.
- ATP + H+ + dCMP <=> ADP + dCDP in the cytosol. ATP:dCMP phosphotransferase (EC 2.7.4.14, 2.7.4.25), encoded by CTL0712.
- NADPH + H+ + trdox <=> NADP + trdrd in the cytosol. NADPH:oxidized-thioredoxin oxidoreductase (EC 1.6.4.5, 1.8.1.9), encoded by CTL0354.
- UDP + trdrd => H2O + dUDP + trdox in the cytosol. 2'-Deoxyuridine 5'-diphosphate:oxidized-thioredoxin 2'-oxidoreductase (EC 1.17.4.1), encoded by CTL0200 or CTL0199.
- ATP + CDP <=> ADP + CTP in the cytosol. ATP:CDP phosphotransferase (EC 2.7.4.6), encoded by CTL0762.
- H2O + ATP + L-Glutamine + UTP <=> ADP + Phosphate + L-Glutamate + CTP + 2 H+ in the cytosol. UTP:L-glutamine amido-ligase (ADP-forming) (EC 6.3.4.2), encoded by CTL0435.
- ATP + NH3 + UTP <=> ADP + Phosphate + CTP + 2 H+ in the cytosol. UTP:ammonia ligase(ADP-forming) (EC 6.3.4.2), encoded by CTL0435.
- H2O + CTP + H+ => NH3 + UTP in the cytosol. CTP aminohydrolase (EC 3.5.4.13), encoded by CTL0294.
- ATP + UDP <=> ADP + UTP in the cytosol. ATP:UDP phosphotransferase (EC 2.7.4.6), encoded by CTL0762.
- ITP + Cytidine <=> CMP + H+ + IDP in the cytosol. ITP:cytidine 5'-phosphotransferase (EC 2.7.1.48), encoded by CTL0712.
- Uracil + ribose-5-phosphate => H2O + Pseudouridine 5'-phosphate in the cytosol. uracil hydro-lyase (adding D-ribose 5-phosphate;pseudouridine-5'-phosphate-forming) (EC 3.2.-.-, 4.2.1.70), encoded by (CTL0723 and CTL0349) or (CTL0092 and CTL0361 and CTL0027).
- H2O + UppppU => UTP + H+ + UMP in the cytosol. P1,P4-bis(5'-uridyl)-tetraphosphate uridylohydrolase (EC 3.6.1.17), encoded by CTL0641.
- H+ + N-Carbamoyl-L-aspartate => H2O + S-Dihydroorotate in the cytosol. (S)-Dihydroorotate amidohydrolase (EC 3.5.2.3), no gene assigned.
- O2 + S-Dihydroorotate => H2O2 + Orotate in the cytosol. (S)-dihydroorotate:fumarate oxidoreductase (EC 1.3.3.1, 1.3.98.1), no gene assigned.
- PRPP + Orotate => PPi + H+ + Orotidylic acid in the cytosol. Orotidine-5'-phosphate:diphosphate phospho-alpha-D-ribosyl-transferase (EC 2.4.2.10), no gene assigned.
- H+ + Orotidylic acid => CO2 + UMP in the cytosol. orotidine-5'-phosphate carboxy-lyase (UMP-forming) (EC 4.1.1.23), no gene assigned.

Subsystem: Pyrimidine metabolism